Pathway: Integrated stress response (ISR) signaling pathway - Staphylococcus aureus subsp. aureus TW20 (MRSA)
KEGG pathway suw04156
Organism: Staphylococcus aureus subsp. aureus TW20 (MRSA) (Prokaryotes > Bacteria > Bacilli > Staphylococcus)
Projected from a reference pathway through KEGG orthologs, so not all of it need apply to this organism.
Class: Cellular Processes > Cell growth and death

[Genes]
  SATW20_t240: tRNA-Met [K14230]
  SATW20_t350: tRNA-Met [K14230]
  SATW20_t380: tRNA-Met [K14230]
  SATW20_t400: tRNA-Met [K14230]
  SATW20_t410: tRNA-Met [K14230]
  dnaK (SATW20_15760): chaperone protein [K04043]
  groEL (SATW20_20120): 60 kDa chaperonin [K04077; EC 5.6.1.7]
